One subsystem of Lactobacillus casei strain W16 (Tjmoutinho/Lactobacillus), a genome-scale metabolic model of Lacticaseibacillus casei: 4 reactions and 2 genes.
The model file names no subsystems; reactions are grouped by the subsystem or pathway that their identifiers have in BiGG, VMH, KEGG or MetaCyc, so a group may be only a fragment of its pathway.

reaction | equation | compartment | EC | gene rule | PMID
5,6,7,8-tetrahydrobiopterin:NAD+ oxidoreductase | NADH + H+ + Dihydrobiopterin <=> NAD + Tetrahydrobiopterin | cytosol | 1.5.1.34, 1.6.99.7 | 1582__SBML_DOTUSBML_DOT__peg_._1859 | -
5,6,7,8-tetrahydrobiopterin:NADP+ oxidoreductase | NADPH + H+ + Dihydrobiopterin <=> NADP + Tetrahydrobiopterin | cytosol | 1.5.1.34 | 1582__SBML_DOTUSBML_DOT__peg_._1859 | -
7,8-dihydropteroate:L-glutamate ligase (ADP-forming) | ATP + L-Glutamate + Dihydropteroate => ADP + Phosphate + H+ + Dihydrofolate | cytosol | 6.3.2.12, 6.3.2.17 | 1582__SBML_DOTUSBML_DOT__peg_._660 and 1582__SBML_DOTUSBML_DOT__peg_._660 | -
Tetrahydrofolate:L-glutamate gamma-ligase (ADP-forming) | ATP + L-Glutamate + Tetrahydrofolate => ADP + Phosphate + H+ + THF-L-glutamate | cytosol | 6.3.2.17 | 1582__SBML_DOTUSBML_DOT__peg_._660 and 1582__SBML_DOTUSBML_DOT__peg_._660 | -

Genes: 1582__SBML_DOTUSBML_DOT__peg_._1859, 1582__SBML_DOTUSBML_DOT__peg_._660

Subsystem: Folate biosynthesis